One subsystem of AGORA 1.03 Weissella paramesenteroides ATCC 33313, a genome-scale metabolic model of Weissella paramesenteroides ATCC 33313: 11 reactions and 12 genes.

- N6-(1,2-Dicarboxyethyl)-AMP ⇌ AMP + Fumarate in the cytosol. adenylsuccinate lyase (EC 4.3.2.2), encoded by 585506.3.peg.361.
- (S)-2-[5-Amino-1-(5-phospho-D-ribosyl)imidazole-4-carboxamido]succinate ⇌ 5-Amino-1-(5-Phospho-D-ribosyl)imidazole-4-carboxamide + Fumarate in the cytosol. adenylosuccinate lyase (EC 4.3.2.2), encoded by 585506.3.peg.361.
- 10-Formyltetrahydrofolate + 5-Amino-1-(5-Phospho-D-ribosyl)imidazole-4-carboxamide ⇌ 5-Formamido-1-(5-phospho-D-ribosyl)imidazole-4-carboxamide + 5,6,7,8-Tetrahydrofolate in the cytosol. Phosphoribosylaminoimidazolecarboxamide Formyltransferase (EC 2.1.2.3), encoded by 585506.3.peg.1471.
- H2O + IMP ⇌ 5-Formamido-1-(5-phospho-D-ribosyl)imidazole-4-carboxamide in the cytosol. IMP Cyclohydrolase (EC 2.1.2.3, 3.5.4.10), encoded by 585506.3.peg.1471.
- L-glutamine + H2O + 5-Phospho-alpha-D-ribose 1-diphosphate → L-glutamate(1-) + Diphosphate + 5-Phospho-beta-D-ribosylamine in the cytosol. Glutamine Phosphoribosyldiphosphate Amidotransferase (EC 2.4.2.14), encoded by 585506.3.peg.1474.
- ATP + Glycine + 5-Phospho-beta-D-ribosylamine → ADP + N1-(5-Phospho-D-ribosyl)glycinamide + H+ + phosphate in the cytosol. phosphoribosylglycinamide synthetase, encoded by 585506.3.peg.1470.
- 10-Formyltetrahydrofolate + N1-(5-Phospho-D-ribosyl)glycinamide → N2-Formyl-N1-(5-phospho-D-ribosyl)glycinamide + H+ + 5,6,7,8-Tetrahydrofolate in the cytosol. phosphoribosylglycinamide formyltransferase, irreversible, encoded by 585506.3.peg.1472.
- ATP + N2-Formyl-N1-(5-phospho-D-ribosyl)glycinamide + L-glutamine + H2O → ADP + 2-(Formamido)-N1-(5-phospho-D-ribosyl)acetamidine + L-glutamate(1-) + H+ + phosphate in the cytosol. Phosphoribosylformylglycinamidine Synthase (EC 6.3.5.3), encoded by 585506.3.peg.1475 or 585506.3.peg.1476 or 585506.3.peg.1477.
- ATP + 2-(Formamido)-N1-(5-phospho-D-ribosyl)acetamidine → ADP + 5-amino-1-(5-phospho-D-ribosyl)imidazole + 2 H+ + phosphate in the cytosol. phosphoribosylaminoimidazole synthase (EC 6.3.3.1), encoded by 585506.3.peg.1473.
- 5-amino-1-(5-phospho-D-ribosyl)imidazole + ATP + Bicarbonate → 5-amino-1-(5-phospho-D-ribosyl)imidazole-4-carboxylate + ADP + H+ + phosphate in the cytosol. Phosphoribosylaminoimidazole carboxylase, encoded by 585506.3.peg.1479 and 585506.3.peg.1480.
- 5-amino-1-(5-phospho-D-ribosyl)imidazole-4-carboxylate + L-aspartate(1-) + ATP → (S)-2-[5-Amino-1-(5-phospho-D-ribosyl)imidazole-4-carboxamido]succinate + ADP + H+ + phosphate in the cytosol. phosphoribosylaminoimidazolesuccinocarboxamide synthase (EC 6.3.2.6), encoded by 585506.3.peg.1478.

Subsystem: Purine synthesis